Transport reactions in Homo sapiens (part 16 of 21)
Subsystem of blankName (saracardoso/Metabolic_Models), a genome-scale metabolic model of Homo sapiens. It holds 4034 reactions and 586 genes.

3019. Transport of GluThrLys, Extracellular (MAR10811)
   H+ [extracellular] + Glutamyl-Threonyl-Lysine [extracellular] -> H+ [cytosol] + Glutamyl-Threonyl-Lysine [cytosol]
   Genes: SLC15A1 or SLC15A2 Closed in the default model.

3020. Transport of GluTrpAla, Extracellular (MAR10812)
   H+ [extracellular] + Glutamyl-Tryptophanyl-Alanine [extracellular] -> H+ [cytosol] + Glutamyl-Tryptophanyl-Alanine [cytosol]
   Genes: SLC15A1 or SLC15A2 Closed in the default model.

3021. Transport of GlyHisAsn, Extracellular (MAR10813)
   H+ [extracellular] + Glycyl-Histidyl-Asparagine [extracellular] -> H+ [cytosol] + Glycyl-Histidyl-Asparagine [cytosol]
   Genes: SLC15A1 or SLC15A2 Closed in the default model.

3022. Transport of GlyHisLys, Extracellular (MAR10814)
   H+ [extracellular] + Glycyl-Histidyl-Lysine [extracellular] -> H+ [cytosol] + Glycyl-Histidyl-Lysine [cytosol]
   Genes: SLC15A1 or SLC15A2 Closed in the default model.

3023. Transport of GlyLysCys, Extracellular (MAR10815)
   H+ [extracellular] + Glycyl-Lysyl-Cysteine [extracellular] -> H+ [cytosol] + Glycyl-Lysyl-Cysteine [cytosol]
   Genes: SLC15A1 or SLC15A2 Closed in the default model.

3024. Transport of GlyLysPhe, Extracellular (MAR10816)
   H+ [extracellular] + Glycyl-Lysyl-Phenylalanine [extracellular] -> H+ [cytosol] + Glycyl-Lysyl-Phenylalanine [cytosol]
   Genes: SLC15A1 or SLC15A2 Closed in the default model.

3025. Transport of GlytyrLys, Extracellular (MAR10817)
   H+ [extracellular] + Glycyl-Tyrosyl-Lysine [extracellular] -> H+ [cytosol] + Glycyl-Tyrosyl-Lysine [cytosol]
   Genes: SLC15A1 or SLC15A2 Closed in the default model.

3026. Transport of GlyValHis, Extracellular (MAR10818)
   H+ [extracellular] + Glycyl-Valyl-Histidine [extracellular] -> H+ [cytosol] + Glycyl-Valyl-Histidine [cytosol]
   Genes: SLC15A1 or SLC15A2 Closed in the default model.

3027. Transport of HisArgCys, Extracellular (MAR10819)
   H+ [extracellular] + Histidyl-Arginyl-Cysteine [extracellular] -> H+ [cytosol] + Histidyl-Arginyl-Cysteine [cytosol]
   Genes: SLC15A1 or SLC15A2 Closed in the default model.

3028. Transport of HisArgSer, Extracellular (MAR10820)
   H+ [extracellular] + Histidyl-Arginyl-Serine [extracellular] -> H+ [cytosol] + Histidyl-Arginyl-Serine [cytosol]
   Genes: SLC15A1 or SLC15A2 Closed in the default model.

3029. Transport of HisAsp, Extracellular (MAR10821)
   H+ [extracellular] + Histidyl-Aspartate [extracellular] -> H+ [cytosol] + Histidyl-Aspartate [cytosol]
   Genes: SLC15A1 or SLC15A2 Closed in the default model.

3030. Transport of HisCysCys, Extracellular (MAR10822)
   H+ [extracellular] + Histidyl-Cystyl-Cysteine [extracellular] -> H+ [cytosol] + Histidyl-Cystyl-Cysteine [cytosol]
   Genes: SLC15A1 or SLC15A2 Closed in the default model.

3031. Transport of HisGlnAla, Extracellular (MAR10823)
   H+ [extracellular] + Histidyl-Glutaminyl-Alanine [extracellular] -> H+ [cytosol] + Histidyl-Glutaminyl-Alanine [cytosol]
   Genes: SLC15A1 or SLC15A2 Closed in the default model.

3032. Transport of HisGlu, Extracellular (MAR10824)
   H+ [extracellular] + Histidyl-Glutamate [extracellular] -> H+ [cytosol] + Histidyl-Glutamate [cytosol]
   Genes: SLC15A1 or SLC15A2 Closed in the default model.

3033. Transport of HisGluGln, Extracellular (MAR10825)
   H+ [extracellular] + Histidyl-Glutamyl-Glutamine [extracellular] -> H+ [cytosol] + Histidyl-Glutamyl-Glutamine [cytosol]
   Genes: SLC15A1 or SLC15A2 Closed in the default model.

3034. Transport of HisGlyLys, Extracellular (MAR10826)
   H+ [extracellular] + Histidyl-Lysyl-Lysine [extracellular] -> H+ [cytosol] + Histidyl-Lysyl-Lysine [cytosol]
   Genes: SLC15A1 or SLC15A2 Closed in the default model.

3035. Transport of HisHisLys, Extracellular (MAR10827)
   H+ [extracellular] + Histidyl-Histidyl-Lysine [extracellular] -> H+ [cytosol] + Histidyl-Histidyl-Lysine [cytosol]
   Genes: SLC15A1 or SLC15A2 Closed in the default model.

3036. Transport of HisLysAla, Extracellular (MAR10828)
   H+ [extracellular] + Histidyl-Lysyl-Alanine [extracellular] -> H+ [cytosol] + Histidyl-Lysyl-Alanine [cytosol]
   Genes: SLC15A1 or SLC15A2 Closed in the default model.

3037. Transport of HisLysGlu, Extracellular (MAR10829)
   H+ [extracellular] + Histidyl-Lysyl-Glutamate [extracellular] -> H+ [cytosol] + Histidyl-Lysyl-Glutamate [cytosol]
   Genes: SLC15A1 or SLC15A2 Closed in the default model.

3038. Transport of HisLysIle, Extracellular (MAR10830)
   H+ [extracellular] + Histidyl-Lysyl-Isoleucine [extracellular] -> H+ [cytosol] + Histidyl-Lysyl-Isoleucine [cytosol]
   Genes: SLC15A1 or SLC15A2 Closed in the default model.

3039. Transport of HisLysThr, Extracellular (MAR10831)
   H+ [extracellular] + Histidyl-Lysyl-Threonine [extracellular] -> H+ [cytosol] + Histidyl-Lysyl-Threonine [cytosol]
   Genes: SLC15A1 or SLC15A2 Closed in the default model.

3040. Transport of HisLysVal, Extracellular (MAR10832)
   H+ [extracellular] + Histidyl-Lysyl-Valine [extracellular] -> H+ [cytosol] + Histidyl-Lysyl-Valine [cytosol]
   Genes: SLC15A1 or SLC15A2 Closed in the default model.

3041. Transport of HisMet, Extracellular (MAR10833)
   H+ [extracellular] + Histidyl-Methionine [extracellular] -> H+ [cytosol] + Histidyl-Methionine [cytosol]
   Genes: SLC15A1 or SLC15A2 Closed in the default model.

3042. Transport of HisMetGln, Extracellular (MAR10834)
   H+ [extracellular] + Histidyl-Methionyl-Glutamine [extracellular] -> H+ [cytosol] + Histidyl-Methionyl-Glutamine [cytosol]
   Genes: SLC15A1 or SLC15A2 Closed in the default model.

3043. Transport of HisPheArg, Extracellular (MAR10835)
   H+ [extracellular] + Histidyl-Phenylalanyl-Arginine [extracellular] -> H+ [cytosol] + Histidyl-Phenylalanyl-Arginine [cytosol]
   Genes: SLC15A1 or SLC15A2 Closed in the default model.

3044. Transport of HisProLys, Extracellular (MAR10836)
   H+ [extracellular] + Histidyl-Prolyl-Lysine [extracellular] -> H+ [cytosol] + Histidyl-Prolyl-Lysine [cytosol]
   Genes: SLC15A1 or SLC15A2 Closed in the default model.

3045. Transport of HisTrpHis, Extracellular (MAR10837)
   H+ [extracellular] + Histidyl-Tryptophanyl-Histidine [extracellular] -> H+ [cytosol] + Histidyl-Tryptophanyl-Histidine [cytosol]
   Genes: SLC15A1 or SLC15A2 Closed in the default model.

3046. Transport of IleArgIle, Extracellular (MAR10838)
   H+ [extracellular] + Isoleucyl-Arginyl-Isoleucine [extracellular] -> H+ [cytosol] + Isoleucyl-Arginyl-Isoleucine [cytosol]
   Genes: SLC15A1 or SLC15A2 Closed in the default model.

3047. Transport of IleAsnHis, Extracellular (MAR10839)
   H+ [extracellular] + Isoleucyl-Asparaginyl-Histidine [extracellular] -> H+ [cytosol] + Isoleucyl-Asparaginyl-Histidine [cytosol]
   Genes: SLC15A1 or SLC15A2 Closed in the default model.

3048. Transport of IleAsp, Extracellular (MAR10840)
   H+ [extracellular] + Isolecyl-Aspartate [extracellular] -> H+ [cytosol] + Isolecyl-Aspartate [cytosol]
   Genes: SLC15A1 or SLC15A2 Closed in the default model.

3049. Transport of IleGlnGlu, Extracellular (MAR10841)
   H+ [extracellular] + Isolecyl-Glutaminyl-Glutamate [extracellular] -> H+ [cytosol] + Isolecyl-Glutaminyl-Glutamate [cytosol]
   Genes: SLC15A1 or SLC15A2 Closed in the default model.

3050. Transport of IleGlyArg, Extracellular (MAR10842)
   H+ [extracellular] + Isolecyl-Glycyl-Arginine [extracellular] -> H+ [cytosol] + Isolecyl-Glycyl-Arginine [cytosol]
   Genes: SLC15A1 or SLC15A2 Closed in the default model.

3051. Transport of IleProLys, Extracellular (MAR10843)
   H+ [extracellular] + Isolecyl-Prolyl-Lysine [extracellular] -> H+ [cytosol] + Isolecyl-Prolyl-Lysine [cytosol]
   Genes: SLC15A1 or SLC15A2 Closed in the default model.

3052. Transport of IleSerArg, Extracellular (MAR10844)
   H+ [extracellular] + Isolecyl-Seryl-Arginine [extracellular] -> H+ [cytosol] + Isolecyl-Seryl-Arginine [cytosol]
   Genes: SLC15A1 or SLC15A2 Closed in the default model.

3053. Transport of IleTrptyr, Extracellular (MAR10845)
   H+ [extracellular] + Isolecyl-Tryptophanyl-Tyrosine [extracellular] -> H+ [cytosol] + Isolecyl-Tryptophanyl-Tyrosine [cytosol]
   Genes: SLC15A1 or SLC15A2 Closed in the default model.

3054. Transport of LeuAlaArg, Extracellular (MAR10846)
   H+ [extracellular] + Leucyl-Alanyl-Arginine [extracellular] -> H+ [cytosol] + Leucyl-Alanyl-Arginine [cytosol]
   Genes: SLC15A1 or SLC15A2 Closed in the default model.

3055. Transport of LeuAsnAsp, Extracellular (MAR10847)
   H+ [extracellular] + Leucyl-Asparaginyl-Aspartate [extracellular] -> H+ [cytosol] + Leucyl-Asparaginyl-Aspartate [cytosol]
   Genes: SLC15A1 or SLC15A2 Closed in the default model.

3056. Transport of LeuAspLys, Extracellular (MAR10848)
   H+ [extracellular] + Leucyl-Aspartyl-Lysine [extracellular] -> H+ [cytosol] + Leucyl-Aspartyl-Lysine [cytosol]
   Genes: SLC15A1 or SLC15A2 Closed in the default model.

3057. Transport of LeuLeuTrp, Extracellular (MAR10849)
   H+ [extracellular] + Leucyl-Leucyl-Tryptophan [extracellular] -> H+ [cytosol] + Leucyl-Leucyl-Tryptophan [cytosol]
   Genes: SLC15A1 or SLC15A2 Closed in the default model.

3058. Transport of LeuPro, Extracellular (MAR10850)
   H+ [extracellular] + Leucyl-Proline [extracellular] -> H+ [cytosol] + Leucyl-Proline [cytosol]
   Genes: SLC15A1 or SLC15A2 Closed in the default model.

3059. Transport of LeuProArg, Extracellular (MAR10851)
   H+ [extracellular] + Leucyl-Prolyl-Arginine [extracellular] -> H+ [cytosol] + Leucyl-Prolyl-Arginine [cytosol]
   Genes: SLC15A1 or SLC15A2 Closed in the default model.

3060. Transport of LeuSerTrp, Extracellular (MAR10852)
   H+ [extracellular] + Leucyl-Seryl-Tryptophan [extracellular] -> H+ [cytosol] + Leucyl-Seryl-Tryptophan [cytosol]
   Genes: SLC15A1 or SLC15A2 Closed in the default model.

3061. Transport of LeuTrp, Extracellular (MAR10853)
   H+ [extracellular] + Leucyl-Tryptophan [extracellular] -> H+ [cytosol] + Leucyl-Tryptophan [cytosol]
   Genes: SLC15A1 or SLC15A2 Closed in the default model.

3062. Transport of LeuTrpArg, Extracellular (MAR10854)
   H+ [extracellular] + Leucyl-Tryptophanyl-Arginine [extracellular] -> H+ [cytosol] + Leucyl-Tryptophanyl-Arginine [cytosol]
   Genes: SLC15A1 or SLC15A2 Closed in the default model.

3063. Transport of Leutyrtyr, Extracellular (MAR10855)
   H+ [extracellular] + Leucyl-Tyrosyl-Tyrosine [extracellular] -> H+ [cytosol] + Leucyl-Tyrosyl-Tyrosine [cytosol]
   Genes: SLC15A1 or SLC15A2 Closed in the default model.

3064. Transport of LeuVal, Extracellular (MAR10856)
   H+ [extracellular] + Leucyl-Valine [extracellular] -> H+ [cytosol] + Leucyl-Valine [cytosol]
   Genes: SLC15A1 or SLC15A2 Closed in the default model.

3065. Transport of LysArgLeu, Extracellular (MAR10857)
   H+ [extracellular] + Lysyl-Arginyl-Leucine [extracellular] -> H+ [cytosol] + Lysyl-Arginyl-Leucine [cytosol]
   Genes: SLC15A1 or SLC15A2 Closed in the default model.

3066. Transport of LysCysHis, Extracellular (MAR10858)
   H+ [extracellular] + Lysyl-Cysteinyl-Histidine [extracellular] -> H+ [cytosol] + Lysyl-Cysteinyl-Histidine [cytosol]
   Genes: SLC15A1 or SLC15A2 Closed in the default model.

3067. Transport of LysGlnPhe, Extracellular (MAR10859)
   H+ [extracellular] + Lysyl-Glutaminyl-Phenylalanine [extracellular] -> H+ [cytosol] + Lysyl-Glutaminyl-Phenylalanine [cytosol]
   Genes: SLC15A1 or SLC15A2 Closed in the default model.

3068. Transport of LysGluGlu, Extracellular (MAR10860)
   H+ [extracellular] + Lysyl-Glutamyl-Glutamate [extracellular] -> H+ [cytosol] + Lysyl-Glutamyl-Glutamate [cytosol]
   Genes: SLC15A1 or SLC15A2 Closed in the default model.

3069. Transport of LysLysLys, Extracellular (MAR10861)
   H+ [extracellular] + Lysyl-Lysyl-Lysine [extracellular] -> H+ [cytosol] + Lysyl-Lysyl-Lysine [cytosol]
   Genes: SLC15A1 or SLC15A2 Closed in the default model.

3070. Transport of LysPheIle, Extracellular (MAR10862)
   H+ [extracellular] + Lysyl-Phenylalanyl-Isoleucine [extracellular] -> H+ [cytosol] + Lysyl-Phenylalanyl-Isoleucine [cytosol]
   Genes: SLC15A1 or SLC15A2 Closed in the default model.

3071. Transport of LysTrpArg, Extracellular (MAR10863)
   H+ [extracellular] + Lysyl-Tryptophanyl-Arginine [extracellular] -> H+ [cytosol] + Lysyl-Tryptophanyl-Arginine [cytosol]
   Genes: SLC15A1 or SLC15A2 Closed in the default model.

3072. Transport of LystyrIle, Extracellular (MAR10864)
   H+ [extracellular] + Lysyl-Tyrosyl-Isoleucine [extracellular] -> H+ [cytosol] + Lysyl-Tyrosyl-Isoleucine [cytosol]
   Genes: SLC15A1 or SLC15A2 Closed in the default model.

3073. Transport of LysValPhe, Extracellular (MAR10865)
   H+ [extracellular] + Lysyl-Valyl-Phenylalanine [extracellular] -> H+ [cytosol] + Lysyl-Valyl-Phenylalanine [cytosol]
   Genes: SLC15A1 or SLC15A2 Closed in the default model.

3074. Transport of LysValTrp, Extracellular (MAR10866)
   H+ [extracellular] + Lysyl-Valyl-Tryptophan [extracellular] -> H+ [cytosol] + Lysyl-Valyl-Tryptophan [cytosol]
   Genes: SLC15A1 or SLC15A2 Closed in the default model.

3075. Transport of MetArgLeu, Extracellular (MAR10867)
   H+ [extracellular] + Methionyl-Arginyl-Leucine [extracellular] -> H+ [cytosol] + Methionyl-Arginyl-Leucine [cytosol]
   Genes: SLC15A1 or SLC15A2 Closed in the default model.

3076. Transport of MetAsntyr, Extracellular (MAR10868)
   H+ [extracellular] + Methionyl-Asparaginyl-Tyrosine [extracellular] -> H+ [cytosol] + Methionyl-Asparaginyl-Tyrosine [cytosol]
   Genes: SLC15A1 or SLC15A2 Closed in the default model.

3077. Transport of MetGlntyr, Extracellular (MAR10869)
   H+ [extracellular] + Methionyl-Glutaminyl-Tyrosine [extracellular] -> H+ [cytosol] + Methionyl-Glutaminyl-Tyrosine [cytosol]
   Genes: SLC15A1 or SLC15A2 Closed in the default model.

3078. Transport of MetGlyArg, Extracellular (MAR10870)
   H+ [extracellular] + Methionyl-Glycyl-Arginine [extracellular] -> H+ [cytosol] + Methionyl-Glycyl-Arginine [cytosol]
   Genes: SLC15A1 or SLC15A2 Closed in the default model.

3079. Transport of MetHisLys, Extracellular (MAR10871)
   H+ [extracellular] + Methionyl-Histidyl-Lysine [extracellular] -> H+ [cytosol] + Methionyl-Histidyl-Lysine [cytosol]
   Genes: SLC15A1 or SLC15A2 Closed in the default model.

3080. Transport of MetMetIle, Extracellular (MAR10872)
   H+ [extracellular] + Methionyl-Methionyl-Isoleucine [extracellular] -> H+ [cytosol] + Methionyl-Methionyl-Isoleucine [cytosol]
   Genes: SLC15A1 or SLC15A2 Closed in the default model.

3081. Transport of MetPheArg, Extracellular (MAR10873)
   H+ [extracellular] + Methionyl-Phenylalanyl-Arginine [extracellular] -> H+ [cytosol] + Methionyl-Phenylalanyl-Arginine [cytosol]
   Genes: SLC15A1 or SLC15A2 Closed in the default model.

3082. Transport of MetTrpPhe, Extracellular (MAR10874)
   H+ [extracellular] + Methionyl-Tryptophanyl-Phenylalanine [extracellular] -> H+ [cytosol] + Methionyl-Tryptophanyl-Phenylalanine [cytosol]
   Genes: SLC15A1 or SLC15A2 Closed in the default model.

3083. Transport of PheAsnMet, Extracellular (MAR10875)
   H+ [extracellular] + Phenylalanyl-Asparaginyl-Methionine [extracellular] -> H+ [cytosol] + Phenylalanyl-Asparaginyl-Methionine [cytosol]
   Genes: SLC15A1 or SLC15A2 Closed in the default model.

3084. Transport of PheAsp, Extracellular (MAR10876)
   H+ [extracellular] + Phenylalanyl-Aspartate [extracellular] -> H+ [cytosol] + Phenylalanyl-Aspartate [cytosol]
   Genes: SLC15A1 or SLC15A2 Closed in the default model.

3085. Transport of PheGlnPhe, Extracellular (MAR10877)
   H+ [extracellular] + Phenylalanyl-Glutaminyl-Phenylalanine [extracellular] -> H+ [cytosol] + Phenylalanyl-Glutaminyl-Phenylalanine [cytosol]
   Genes: SLC15A1 or SLC15A2 Closed in the default model.

3086. Transport of PheLeu, Extracellular (MAR10878)
   H+ [extracellular] + Phenylalanyl-Leucine [extracellular] -> H+ [cytosol] + Phenylalanyl-Leucine [cytosol]
   Genes: SLC15A1 or SLC15A2 Closed in the default model.

3087. Transport of PheLeuAsp, Extracellular (MAR10879)
   H+ [extracellular] + Phenylalanyl-Leucyl-Aspartate [extracellular] -> H+ [cytosol] + Phenylalanyl-Leucyl-Aspartate [cytosol]
   Genes: SLC15A1 or SLC15A2 Closed in the default model.

3088. Transport of PheLeuHis, Extracellular (MAR10880)
   H+ [extracellular] + Phenylalanyl-Leucyl-Histidine [extracellular] -> H+ [cytosol] + Phenylalanyl-Leucyl-Histidine [cytosol]
   Genes: SLC15A1 or SLC15A2 Closed in the default model.

3089. Transport of PheLysAla, Extracellular (MAR10881)
   H+ [extracellular] + Phenylalanyl-Lysyl-Alanine [extracellular] -> H+ [cytosol] + Phenylalanyl-Lysyl-Alanine [cytosol]
   Genes: SLC15A1 or SLC15A2 Closed in the default model.

3090. Transport of PheLysPro, Extracellular (MAR10882)
   H+ [extracellular] + Phenylalanyl-Lysyl-Proline [extracellular] -> H+ [cytosol] + Phenylalanyl-Lysyl-Proline [cytosol]
   Genes: SLC15A1 or SLC15A2 Closed in the default model.

3091. Transport of PhePhe, Extracellular (MAR10883)
   H+ [extracellular] + Phenylalanyl-Phenylalanine [extracellular] -> H+ [cytosol] + Phenylalanyl-Phenylalanine [cytosol]
   Genes: SLC15A1 or SLC15A2 Closed in the default model.

3092. Transport of PhePheAsn, Extracellular (MAR10884)
   H+ [extracellular] + Phenylalanyl-Phenylalaninyl-Asparagine [extracellular] -> H+ [cytosol] + Phenylalanyl-Phenylalaninyl-Asparagine [cytosol]
   Genes: SLC15A1 or SLC15A2 Closed in the default model.

3093. Transport of PhePheThr, Extracellular (MAR10885)
   H+ [extracellular] + Phenylalanyl-Phenylalaninyl-Threonine [extracellular] -> H+ [cytosol] + Phenylalanyl-Phenylalaninyl-Threonine [cytosol]
   Genes: SLC15A1 or SLC15A2 Closed in the default model.

3094. Transport of PheProArg, Extracellular (MAR10886)
   H+ [extracellular] + Phenylalanyl-Prolyl-Arginine [extracellular] -> H+ [cytosol] + Phenylalanyl-Prolyl-Arginine [cytosol]
   Genes: SLC15A1 or SLC15A2 Closed in the default model.

3095. Transport of PheSerTrp, Extracellular (MAR10887)
   H+ [extracellular] + Phenylalanyl-Seryl-Tryptophan [extracellular] -> H+ [cytosol] + Phenylalanyl-Seryl-Tryptophan [cytosol]
   Genes: SLC15A1 or SLC15A2 Closed in the default model.

3096. Transport of PheThrLys, Extracellular (MAR10888)
   H+ [extracellular] + Phenylalanyl-Threonyl-Lysine [extracellular] -> H+ [cytosol] + Phenylalanyl-Threonyl-Lysine [cytosol]
   Genes: SLC15A1 or SLC15A2 Closed in the default model.

3097. Transport of PheTrpLeu, Extracellular (MAR10889)
   H+ [extracellular] + Phenylalanyl-Tryptophanyl-Leucine [extracellular] -> H+ [cytosol] + Phenylalanyl-Tryptophanyl-Leucine [cytosol]
   Genes: SLC15A1 or SLC15A2 Closed in the default model.

3098. Transport of Phetyr, Extracellular (MAR10890)
   H+ [extracellular] + Phenylalanyl-Tyrosine [extracellular] -> H+ [cytosol] + Phenylalanyl-Tyrosine [cytosol]
   Genes: SLC15A1 or SLC15A2 Closed in the default model.

3099. Transport of PhetyrGln, Extracellular (MAR10891)
   H+ [extracellular] + Phenylalanyl-Tyrosinyl-Glutamine [extracellular] -> H+ [cytosol] + Phenylalanyl-Tyrosinyl-Glutamine [cytosol]
   Genes: SLC15A1 or SLC15A2 Closed in the default model.

3100. Transport of PhetyrLys, Extracellular (MAR10892)
   H+ [extracellular] + Phenylalanyl-Tyrosinyl-Lysine [extracellular] -> H+ [cytosol] + Phenylalanyl-Tyrosinyl-Lysine [cytosol]
   Genes: SLC15A1 or SLC15A2 Closed in the default model.

3101. Transport of ProArgAsp, Extracellular (MAR10893)
   H+ [extracellular] + Prolyl-Arginyl-Aspartate [extracellular] -> H+ [cytosol] + Prolyl-Arginyl-Aspartate [cytosol]
   Genes: SLC15A1 or SLC15A2 Closed in the default model.

3102. Transport of ProArgCys, Extracellular (MAR10894)
   H+ [extracellular] + Prolyl-Arginyl-Cysteine [extracellular] -> H+ [cytosol] + Prolyl-Arginyl-Cysteine [cytosol]
   Genes: SLC15A1 or SLC15A2 Closed in the default model.

3103. Transport of ProAsnCys, Extracellular (MAR10895)
   H+ [extracellular] + Prolyl-Asparaginyl-Cysteine [extracellular] -> H+ [cytosol] + Prolyl-Asparaginyl-Cysteine [cytosol]
   Genes: SLC15A1 or SLC15A2 Closed in the default model.

3104. Transport of ProCys, Extracellular (MAR10896)
   H+ [extracellular] + Prolyl-Cysteine [extracellular] -> H+ [cytosol] + Prolyl-Cysteine [cytosol]
   Genes: SLC15A1 or SLC15A2 Closed in the default model.

3105. Transport of ProGlnPro, Extracellular (MAR10897)
   H+ [extracellular] + Prolyl-Glutaminyl-Proline [extracellular] -> H+ [cytosol] + Prolyl-Glutaminyl-Proline [cytosol]
   Genes: SLC15A1 or SLC15A2 Closed in the default model.

3106. Transport of ProGluLys, Extracellular (MAR10898)
   H+ [extracellular] + Prolyl-Glutamatsyl-Lysine [extracellular] -> H+ [cytosol] + Prolyl-Glutamatsyl-Lysine [cytosol]
   Genes: SLC15A1 or SLC15A2 Closed in the default model.

3107. Transport of ProHis, Extracellular (MAR10899)
   H+ [extracellular] + Prolyl-Histidine [extracellular] -> H+ [cytosol] + Prolyl-Histidine [cytosol]
   Genes: SLC15A1 or SLC15A2 Closed in the default model.

3108. Transport of ProHistyr, Extracellular (MAR10900)
   H+ [extracellular] + Prolyl-Histidyl-Tyrosine [extracellular] -> H+ [cytosol] + Prolyl-Histidyl-Tyrosine [cytosol]
   Genes: SLC15A1 or SLC15A2 Closed in the default model.

3109. Transport of ProLeuArg, Extracellular (MAR10901)
   H+ [extracellular] + Prolyl-Leucyl-Arginine [extracellular] -> H+ [cytosol] + Prolyl-Leucyl-Arginine [cytosol]
   Genes: SLC15A1 or SLC15A2 Closed in the default model.

3110. Transport of ProLysPro, Extracellular (MAR10902)
   H+ [extracellular] + Prolyl-Lysyl-Proline [extracellular] -> H+ [cytosol] + Prolyl-Lysyl-Proline [cytosol]
   Genes: SLC15A1 or SLC15A2 Closed in the default model.

3111. Transport of ProPhe, Extracellular (MAR10903)
   H+ [extracellular] + Prolyl-Phenylalanine [extracellular] -> H+ [cytosol] + Prolyl-Phenylalanine [cytosol]
   Genes: SLC15A1 or SLC15A2 Closed in the default model.

3112. Transport of ProProArg, Extracellular (MAR10904)
   H+ [extracellular] + Prolyl-Prolyl-Arginine [extracellular] -> H+ [cytosol] + Prolyl-Prolyl-Arginine [cytosol]
   Genes: SLC15A1 or SLC15A2 Closed in the default model.

3113. Transport of ProProPro, Extracellular (MAR10905)
   H+ [extracellular] + Prolyl-Prolyl-Proline [extracellular] -> H+ [cytosol] + Prolyl-Prolyl-Proline [cytosol]
   Genes: SLC15A1 or SLC15A2 Closed in the default model.

3114. Transport of ProTrpLys, Extracellular (MAR10906)
   H+ [extracellular] + Prolyl-Tryptophanyl-Lysine [extracellular] -> H+ [cytosol] + Prolyl-Tryptophanyl-Lysine [cytosol]
   Genes: SLC15A1 or SLC15A2 Closed in the default model.

3115. Transport of ProTrpThr, Extracellular (MAR10907)
   H+ [extracellular] + Prolyl-Tryptophanyl-Threonine [extracellular] -> H+ [cytosol] + Prolyl-Tryptophanyl-Threonine [cytosol]
   Genes: SLC15A1 or SLC15A2 Closed in the default model.

3116. Transport of ProValGln, Extracellular (MAR10908)
   H+ [extracellular] + Prolyl-Valyl-Glutamine [extracellular] -> H+ [cytosol] + Prolyl-Valyl-Glutamine [cytosol]
   Genes: SLC15A1 or SLC15A2 Closed in the default model.

3117. Transport of SerArgAla, Extracellular (MAR10909)
   H+ [extracellular] + Seryl-Arginyl-Alanine [extracellular] -> H+ [cytosol] + Seryl-Arginyl-Alanine [cytosol]
   Genes: SLC15A1 or SLC15A2 Closed in the default model.

3118. Transport of SerArgTrp, Extracellular (MAR10910)
   H+ [extracellular] + Seryl-Arginyl-Tryptophan [extracellular] -> H+ [cytosol] + Seryl-Arginyl-Tryptophan [cytosol]
   Genes: SLC15A1 or SLC15A2 Closed in the default model.

3119. Transport of SerCysArg, Extracellular (MAR10911)
   H+ [extracellular] + Seryl-Cysteinyl-Arginine [extracellular] -> H+ [cytosol] + Seryl-Cysteinyl-Arginine [cytosol]
   Genes: SLC15A1 or SLC15A2 Closed in the default model.

3120. Transport of SerGlyGlu, Extracellular (MAR10912)
   H+ [extracellular] + Seryl-Glycyl-Glutamate [extracellular] -> H+ [cytosol] + Seryl-Glycyl-Glutamate [cytosol]
   Genes: SLC15A1 or SLC15A2 Closed in the default model.

3121. Transport of SerLysHis, Extracellular (MAR10913)
   H+ [extracellular] + Seryl-Lysyl-Histidine [extracellular] -> H+ [cytosol] + Seryl-Lysyl-Histidine [cytosol]
   Genes: SLC15A1 or SLC15A2 Closed in the default model.

3122. Transport of SerPheLys, Extracellular (MAR10914)
   H+ [extracellular] + Seryl-Phenylalanyl-Lysine [extracellular] -> H+ [cytosol] + Seryl-Phenylalanyl-Lysine [cytosol]
   Genes: SLC15A1 or SLC15A2 Closed in the default model.

3123. Transport of SerTrpHis, Extracellular (MAR10915)
   H+ [extracellular] + Seryl-Tryptophanyl-Histidine [extracellular] -> H+ [cytosol] + Seryl-Tryptophanyl-Histidine [cytosol]
   Genes: SLC15A1 or SLC15A2 Closed in the default model.

3124. Transport of ThrArgtyr, Extracellular (MAR10916)
   H+ [extracellular] + Threonyl-Arginyl-Tyrosine [extracellular] -> H+ [cytosol] + Threonyl-Arginyl-Tyrosine [cytosol]
   Genes: SLC15A1 or SLC15A2 Closed in the default model.

3125. Transport of ThrAsntyr, Extracellular (MAR10917)
   H+ [extracellular] + Threonyl-Asparaginyl-Tyrosine [extracellular] -> H+ [cytosol] + Threonyl-Asparaginyl-Tyrosine [cytosol]
   Genes: SLC15A1 or SLC15A2 Closed in the default model.

3126. Transport of ThrGlnGlu, Extracellular (MAR10918)
   H+ [extracellular] + Threonyl-Glutaminyl-Glutamate [extracellular] -> H+ [cytosol] + Threonyl-Glutaminyl-Glutamate [cytosol]
   Genes: SLC15A1 or SLC15A2 Closed in the default model.

3127. Transport of ThrGlntyr, Extracellular (MAR10919)
   H+ [extracellular] + Threonyl-Glutaminyl-Tyrosine [extracellular] -> H+ [cytosol] + Threonyl-Glutaminyl-Tyrosine [cytosol]
   Genes: SLC15A1 or SLC15A2 Closed in the default model.

3128. Transport of ThrHisHis, Extracellular (MAR10920)
   H+ [extracellular] + Threonyl-Histidinyl-Histidine [extracellular] -> H+ [cytosol] + Threonyl-Histidinyl-Histidine [cytosol]
   Genes: SLC15A1 or SLC15A2 Closed in the default model.

3129. Transport of ThrIleArg, Extracellular (MAR10921)
   H+ [extracellular] + Threonyl-Isoleucyl-Arginine [extracellular] -> H+ [cytosol] + Threonyl-Isoleucyl-Arginine [cytosol]
   Genes: SLC15A1 or SLC15A2 Closed in the default model.

3130. Transport of ThrMetArg, Extracellular (MAR10922)
   H+ [extracellular] + Threonyl-Methionyl-Arginine [extracellular] -> H+ [cytosol] + Threonyl-Methionyl-Arginine [cytosol]
   Genes: SLC15A1 or SLC15A2 Closed in the default model.

3131. Transport of ThrPheArg, Extracellular (MAR10923)
   H+ [extracellular] + Threonyl-Phenylalanyl-Arginine [extracellular] -> H+ [cytosol] + Threonyl-Phenylalanyl-Arginine [cytosol]
   Genes: SLC15A1 or SLC15A2 Closed in the default model.

3132. Transport of ThrSerArg, Extracellular (MAR10924)
   H+ [extracellular] + Threonyl-Seryl-Arginine [extracellular] -> H+ [cytosol] + Threonyl-Seryl-Arginine [cytosol]
   Genes: SLC15A1 or SLC15A2 Closed in the default model.

3133. Transport of ThrThrArg, Extracellular (MAR10925)
   H+ [extracellular] + Threonyl-Threonyl-Arginine [extracellular] -> H+ [cytosol] + Threonyl-Threonyl-Arginine [cytosol]
   Genes: SLC15A1 or SLC15A2 Closed in the default model.

3134. Transport of ThrtyrMet, Extracellular (MAR10926)
   H+ [extracellular] + Threonyl-Tyrosyl-Methionine [extracellular] -> H+ [cytosol] + Threonyl-Tyrosyl-Methionine [cytosol]
   Genes: SLC15A1 or SLC15A2 Closed in the default model.

3135. Transport of TrpAlaPro, Extracellular (MAR10927)
   H+ [extracellular] + Tryptophanyl-Alanyl-Proline [extracellular] -> H+ [cytosol] + Tryptophanyl-Alanyl-Proline [cytosol]
   Genes: SLC15A1 or SLC15A2 Closed in the default model.

3136. Transport of TrpArgAla, Extracellular (MAR10928)
   H+ [extracellular] + Tryptophanyl-Arginyl-Alanine [extracellular] -> H+ [cytosol] + Tryptophanyl-Arginyl-Alanine [cytosol]
   Genes: SLC15A1 or SLC15A2 Closed in the default model.

3137. Transport of TrpAspAsp, Extracellular (MAR10929)
   H+ [extracellular] + Tryptophanyl-Aspartyl-Aspartate [extracellular] -> H+ [cytosol] + Tryptophanyl-Aspartyl-Aspartate [cytosol]
   Genes: SLC15A1 or SLC15A2 Closed in the default model.

3138. Transport of TrpGlnGln, Extracellular (MAR10930)
   H+ [extracellular] + Tryptophanyl-Glutaminyl-Glutamine [extracellular] -> H+ [cytosol] + Tryptophanyl-Glutaminyl-Glutamine [cytosol]
   Genes: SLC15A1 or SLC15A2 Closed in the default model.

3139. Transport of TrpGluGly, Extracellular (MAR10931)
   H+ [extracellular] + Tryptophanyl-Glutamyl-Glycine [extracellular] -> H+ [cytosol] + Tryptophanyl-Glutamyl-Glycine [cytosol]
   Genes: SLC15A1 or SLC15A2 Closed in the default model.

3140. Transport of TrpGluLeu, Extracellular (MAR10932)
   H+ [extracellular] + Tryptophanyl-Glutamyl-Leucine [extracellular] -> H+ [cytosol] + Tryptophanyl-Glutamyl-Leucine [cytosol]
   Genes: SLC15A1 or SLC15A2 Closed in the default model.

3141. Transport of TrpGluPro, Extracellular (MAR10933)
   H+ [extracellular] + Tryptophanyl-Glutamyl-Proline [extracellular] -> H+ [cytosol] + Tryptophanyl-Glutamyl-Proline [cytosol]
   Genes: SLC15A1 or SLC15A2 Closed in the default model.

3142. Transport of TrpGlutyr, Extracellular (MAR10934)
   H+ [extracellular] + Tryptophanyl-Glutamyl-Tyrosine [extracellular] -> H+ [cytosol] + Tryptophanyl-Glutamyl-Tyrosine [cytosol]
   Genes: SLC15A1 or SLC15A2 Closed in the default model.

3143. Transport of TrpGlyLeu, Extracellular (MAR10935)
   H+ [extracellular] + Tryptophanyl-Glycyl-Leucine [extracellular] -> H+ [cytosol] + Tryptophanyl-Glycyl-Leucine [cytosol]
   Genes: SLC15A1 or SLC15A2 Closed in the default model.

3144. Transport of TrpGlyPhe, Extracellular (MAR10936)
   H+ [extracellular] + Tryptophanyl-Glycyl-Phenylalanine [extracellular] -> H+ [cytosol] + Tryptophanyl-Glycyl-Phenylalanine [cytosol]
   Genes: SLC15A1 or SLC15A2 Closed in the default model.

3145. Transport of TrpGlyVal, Extracellular (MAR10937)
   H+ [extracellular] + Tryptophanyl-Glycyl-Valine [extracellular] -> H+ [cytosol] + Tryptophanyl-Glycyl-Valine [cytosol]
   Genes: SLC15A1 or SLC15A2 Closed in the default model.

3146. Transport of TrpHisMet, Extracellular (MAR10938)
   H+ [extracellular] + Tryptophanyl-Histidyl-Methionine [extracellular] -> H+ [cytosol] + Tryptophanyl-Histidyl-Methionine [cytosol]
   Genes: SLC15A1 or SLC15A2 Closed in the default model.

3147. Transport of TrpIleLys, Extracellular (MAR10939)
   H+ [extracellular] + Tryptophanyl-Isoleucyl-Lysine [extracellular] -> H+ [cytosol] + Tryptophanyl-Isoleucyl-Lysine [cytosol]
   Genes: SLC15A1 or SLC15A2 Closed in the default model.

3148. Transport of TrpIleTrp, Extracellular (MAR10940)
   H+ [extracellular] + Tryptophanyl-Isoleucyl-Tryptophan [extracellular] -> H+ [cytosol] + Tryptophanyl-Isoleucyl-Tryptophan [cytosol]
   Genes: SLC15A1 or SLC15A2 Closed in the default model.

3149. Transport of TrpLeuVal, Extracellular (MAR10941)
   H+ [extracellular] + Tryptophanyl-Leucyl-Valine [extracellular] -> H+ [cytosol] + Tryptophanyl-Leucyl-Valine [cytosol]
   Genes: SLC15A1 or SLC15A2 Closed in the default model.

3150. Transport of TrpLys, Extracellular (MAR10942)
   H+ [extracellular] + Tryptophanyl-Lysine [extracellular] -> H+ [cytosol] + Tryptophanyl-Lysine [cytosol]
   Genes: SLC15A1 or SLC15A2 Closed in the default model.

3151. Transport of TrpMetArg, Extracellular (MAR10943)
   H+ [extracellular] + Tryptophanyl-Methionyl-Arginine [extracellular] -> H+ [cytosol] + Tryptophanyl-Methionyl-Arginine [cytosol]
   Genes: SLC15A1 or SLC15A2 Closed in the default model.

3152. Transport of TrpMetVal, Extracellular (MAR10944)
   H+ [extracellular] + Tryptophanyl-Methionyl-Valine [extracellular] -> H+ [cytosol] + Tryptophanyl-Methionyl-Valine [cytosol]
   Genes: SLC15A1 or SLC15A2 Closed in the default model.

3153. Transport of TrpPhe, Extracellular (MAR10945)
   H+ [extracellular] + Tryptophanyl-Phenylalanine [extracellular] -> H+ [cytosol] + Tryptophanyl-Phenylalanine [cytosol]
   Genes: SLC15A1 or SLC15A2 Closed in the default model.

3154. Transport of TrpProGly, Extracellular (MAR10946)
   H+ [extracellular] + Tryptophanyl-Prolyl-Glycine [extracellular] -> H+ [cytosol] + Tryptophanyl-Prolyl-Glycine [cytosol]
   Genes: SLC15A1 or SLC15A2 Closed in the default model.

3155. Transport of TrpProLeu, Extracellular (MAR10947)
   H+ [extracellular] + Tryptophanyl-Prolyl-Leucine [extracellular] -> H+ [cytosol] + Tryptophanyl-Prolyl-Leucine [cytosol]
   Genes: SLC15A1 or SLC15A2 Closed in the default model.

3156. Transport of TrpProVal, Extracellular (MAR10948)
   H+ [extracellular] + Tryptophanyl-Prolyl-Valine [extracellular] -> H+ [cytosol] + Tryptophanyl-Prolyl-Valine [cytosol]
   Genes: SLC15A1 or SLC15A2 Closed in the default model.

3157. Transport of TrpSertyr, Extracellular (MAR10949)
   H+ [extracellular] + Tryptophanyl-Seryl-Tyrosine [extracellular] -> H+ [cytosol] + Tryptophanyl-Seryl-Tyrosine [cytosol]
   Genes: SLC15A1 or SLC15A2 Closed in the default model.

3158. Transport of TrpThrGlu, Extracellular (MAR10950)
   H+ [extracellular] + Tryptophanyl-Threonyl-Glutamate [extracellular] -> H+ [cytosol] + Tryptophanyl-Threonyl-Glutamate [cytosol]
   Genes: SLC15A1 or SLC15A2 Closed in the default model.

3159. Transport of TrpThrIle, Extracellular (MAR10951)
   H+ [extracellular] + Tryptophanyl-Threonyl-Isoleucine [extracellular] -> H+ [cytosol] + Tryptophanyl-Threonyl-Isoleucine [cytosol]
   Genes: SLC15A1 or SLC15A2 Closed in the default model.

3160. Transport of TrpThrtyr, Extracellular (MAR10952)
   H+ [extracellular] + Tryptophanyl-Threonyl-Tyrosine [extracellular] -> H+ [cytosol] + Tryptophanyl-Threonyl-Tyrosine [cytosol]
   Genes: SLC15A1 or SLC15A2 Closed in the default model.

3161. Transport of TrptyrGln, Extracellular (MAR10953)
   H+ [extracellular] + Tryptophanyl-Tyrosyl-Glutamine [extracellular] -> H+ [cytosol] + Tryptophanyl-Tyrosyl-Glutamine [cytosol]
   Genes: SLC15A1 or SLC15A2 Closed in the default model.

3162. Transport of Trptyrtyr, Extracellular (MAR10954)
   H+ [extracellular] + Tryptophanyl-Tyrosyl-Tyrosine [extracellular] -> H+ [cytosol] + Tryptophanyl-Tyrosyl-Tyrosine [cytosol]
   Genes: SLC15A1 or SLC15A2 Closed in the default model.

3163. Transport of TrpValAsp, Extracellular (MAR10955)
   H+ [extracellular] + Tryptophanyl-Valyl-Aspartate [extracellular] -> H+ [cytosol] + Tryptophanyl-Valyl-Aspartate [cytosol]
   Genes: SLC15A1 or SLC15A2 Closed in the default model.

3164. Transport of TyrAla, Extracellular (MAR10956)
   H+ [extracellular] + Tyrosyl-Alanine [extracellular] -> H+ [cytosol] + Tyrosyl-Alanine [cytosol]
   Genes: SLC15A1 or SLC15A2 Closed in the default model.

3165. Transport of TyrAlaPhe, Extracellular (MAR10957)
   H+ [extracellular] + Tyrosyl-Alaninyl-Phenylalanine [extracellular] -> H+ [cytosol] + Tyrosyl-Alaninyl-Phenylalanine [cytosol]
   Genes: SLC15A1 or SLC15A2 Closed in the default model.

3166. Transport of TyrArgGlu, Extracellular (MAR10958)
   H+ [extracellular] + Tyrosyl-Arginyl-Glutamate [extracellular] -> H+ [cytosol] + Tyrosyl-Arginyl-Glutamate [cytosol]
   Genes: SLC15A1 or SLC15A2 Closed in the default model.

3167. Transport of TyrArgSer, Extracellular (MAR10959)
   H+ [extracellular] + Tyrosyl-Arginyl-Serine [extracellular] -> H+ [cytosol] + Tyrosyl-Arginyl-Serine [cytosol]
   Genes: SLC15A1 or SLC15A2 Closed in the default model.

3168. Transport of TyrAspArg, Extracellular (MAR10960)
   H+ [extracellular] + Tyrosyl-Aspartyl-Arginine [extracellular] -> H+ [cytosol] + Tyrosyl-Aspartyl-Arginine [cytosol]
   Genes: SLC15A1 or SLC15A2 Closed in the default model.

3169. Transport of TyrCysGly, Extracellular (MAR10961)
   H+ [extracellular] + Tyrosyl-Cysteinyl-Glycine [extracellular] -> H+ [cytosol] + Tyrosyl-Cysteinyl-Glycine [cytosol]
   Genes: SLC15A1 or SLC15A2 Closed in the default model.

3170. Transport of TyrCysThr, Extracellular (MAR10962)
   H+ [extracellular] + Tyrosyl-Cysteinyl-Threonine [extracellular] -> H+ [cytosol] + Tyrosyl-Cysteinyl-Threonine [cytosol]
   Genes: SLC15A1 or SLC15A2 Closed in the default model.

3171. Transport of TyrGlu, Extracellular (MAR10963)
   H+ [extracellular] + Tyrosyl-Glutamate [extracellular] -> H+ [cytosol] + Tyrosyl-Glutamate [cytosol]
   Genes: SLC15A1 or SLC15A2 Closed in the default model.

3172. Transport of TyrLeuArg, Extracellular (MAR10964)
   H+ [extracellular] + Tyrosyl-Leucyl-Arginine [extracellular] -> H+ [cytosol] + Tyrosyl-Leucyl-Arginine [cytosol]
   Genes: SLC15A1 or SLC15A2 Closed in the default model.

3173. Transport of TyrPhetyr, Extracellular (MAR10965)
   H+ [extracellular] + Tyrosyl-Phenylalanyl-Tyrosine [extracellular] -> H+ [cytosol] + Tyrosyl-Phenylalanyl-Tyrosine [cytosol]
   Genes: SLC15A1 or SLC15A2 Closed in the default model.

3174. Transport of TyrThr, Extracellular (MAR10966)
   H+ [extracellular] + Tyrosyl-Threonine [extracellular] -> H+ [cytosol] + Tyrosyl-Threonine [cytosol]
   Genes: SLC15A1 or SLC15A2 Closed in the default model.

3175. Transport of TyrTrpPhe, Extracellular (MAR10967)
   H+ [extracellular] + Tyrosyl-Tryptophanyl-Phenylalanine [extracellular] -> H+ [cytosol] + Tyrosyl-Tryptophanyl-Phenylalanine [cytosol]
   Genes: SLC15A1 or SLC15A2 Closed in the default model.

3176. Transport of Tyrtyr, Extracellular (MAR10968)
   H+ [extracellular] + Tyrosyl-Tyrosine [extracellular] -> H+ [cytosol] + Tyrosyl-Tyrosine [cytosol]
   Genes: SLC15A1 or SLC15A2 Closed in the default model.